AGORA2 Staphylococcus aureus subsp aureus CGS00: Fatty acid synthesis
Organism: Staphylococcus aureus subsp aureus CGS00
119 reactions and 9 genes.

reaction | equation | compartment | EC | gene rule | PMID
3OAS2M3: 2-methylpropionyl-ACPmalonyl-[acyl-carrier-protein] C-acyltransferase (decarboxylating) | 2-methylpropionyl-ACP,isobutyryl-ACP + H+ + Malonyl-[acyl-carrier protein] → 4-methyl-3-oxo-pentanoyl-ACP + acyl carrier protein + CO2 | cytosol | 2.3.1.41 | CGSSA00_RS22455 and CGSSA00_RS22460 | -
3OAR4M5: 4-methyl-3-oxo-pentanoyl-ACPNADP+ oxidoreductase | 4-methyl-3-oxo-pentanoyl-ACP + H+ + NADPH ⇌ 4-methyl-3-hydroxy-pentanoyl-ACP + NADP+ | cytosol | 1.1.1.100 | CGSSA00_RS22870 | -
3OAS3M4: 3-methylbutanoyl-ACPmalonyl-[acyl-carrier-protein] C-acyltransferase (decarboxylating) | 3-methylbutanoyl-ACP,isovaleryl-ACP + H+ + Malonyl-[acyl-carrier protein] → 5-methyl-3-oxo-hexanoyl-ACP + acyl carrier protein + CO2 | cytosol | 2.3.1.41 | CGSSA00_RS22460 and CGSSA00_RS22455 | -
3OAR5M6: 5-methyl-3-oxo-hexanoyl-ACPNADP+ oxidoreductase | 5-methyl-3-oxo-hexanoyl-ACP + H+ + NADPH ⇌ 5-methyl-3-hydroxy-hexanoyl-ACP + NADP+ | cytosol | 1.1.1.100 | CGSSA00_RS22870 | -
3HAD5M6: 5-methyl-3-hydroxy-hexanoyl-ACP hydro-lyase | 5-methyl-3-hydroxy-hexanoyl-ACP → 5-methyl-trans-hex-2-enoyl-ACP + H2O | cytosol | 4.2.1.59 | - | -
EAR5M6x: 5-methyl-trans-hex-2-enoyl-ACPNAD+ oxidoreductase (A-specific) | 5-methyl-trans-hex-2-enoyl-ACP + H+ + NADH → 5-methyl-hexanoyl-ACP + NAD+ | cytosol | 1.3.1.9 | CGSSA00_RS24790 | -
3OAS5M6: 5-methyl-hexanoyl-ACPmalonyl-[acyl-carrier-protein] C-acyltransferase (decarboxylating) | 5-methyl-hexanoyl-ACP + H+ + Malonyl-[acyl-carrier protein] → 7-methyl-3-oxo-octanoyl-ACP + acyl carrier protein + CO2 | cytosol | 2.3.1.41 | CGSSA00_RS22460 and CGSSA00_RS22455 | -
3OAR7M8: 7-methyl-3-oxo-octanoyl-ACPNADP+ oxidoreductase | 7-methyl-3-oxo-octanoyl-ACP + H+ + NADPH ⇌ 7-methyl-3-hydroxy-octanoyl-ACP + NADP+ | cytosol | 1.1.1.100 | CGSSA00_RS22870 | -
3HAD7M8: 7-methyl-3-hydroxy-octanoyl-ACP hydro-lyase | 7-methyl-3-hydroxy-octanoyl-ACP → 7-methyl-trans-oct-2-enoyl-ACP + H2O | cytosol | 4.2.1.59 | - | -
EAR7M8x: 7-methyl-trans-oct-2-enoyl-ACPNAD+ oxidoreductase (A-specific) | 7-methyl-trans-oct-2-enoyl-ACP + H+ + NADH → 7-methyl-octanoyl-ACP + NAD+ | cytosol | 1.3.1.9 | CGSSA00_RS24790 | -
3OAS7M8: 7-methyl-octanoyl-ACPmalonyl-[acyl-carrier-protein] C-acyltransferase (decarboxylating) | 7-methyl-octanoyl-ACP + H+ + Malonyl-[acyl-carrier protein] → 9-methyl-3-oxo-decanoyl-ACP + acyl carrier protein + CO2 | cytosol | 2.3.1.41 | CGSSA00_RS22455 and CGSSA00_RS22460 | -
3OAR9M10: 9-methyl-3-oxo-decanoyl-ACPNADP+ oxidoreductase | 9-methyl-3-oxo-decanoyl-ACP + H+ + NADPH ⇌ 9-methyl-3-hydroxy-decanoyl-ACP + NADP+ | cytosol | 1.1.1.100 | CGSSA00_RS22870 | -
3HAD9M10: 9-methyl-3-hydroxy-decanoyl-ACP hydro-lyase | 9-methyl-3-hydroxy-decanoyl-ACP → 9-methyl-trans-dec-2-enoyl-ACP + H2O | cytosol | 4.2.1.59 | - | -
EAR9M10x: 9-methyl-trans-dec-2-enoyl-ACPNAD+ oxidoreductase (A-specific) | 9-methyl-trans-dec-2-enoyl-ACP + H+ + NADH → 9-methyl-decanoyl-ACP + NAD+ | cytosol | 1.3.1.9 | CGSSA00_RS24790 | -
3OAS9M10: 9-methyl-decanoyl-ACPmalonyl-[acyl-carrier-protein] C-acyltransferase (decarboxylating) | 9-methyl-decanoyl-ACP + H+ + Malonyl-[acyl-carrier protein] → 11-methyl-3-oxo-dodecanoyl-ACP + acyl carrier protein + CO2 | cytosol | 2.3.1.41 | CGSSA00_RS22455 and CGSSA00_RS22460 | -
3OAR11M12: 11-methyl-3-oxo-dodecanoyl-ACPNADP+ oxidoreductase | 11-methyl-3-oxo-dodecanoyl-ACP + H+ + NADPH ⇌ 11-methyl-3-hydroxy-dodecanoyl-ACP + NADP+ | cytosol | 1.1.1.100 | CGSSA00_RS22870 | -
3HAD11M12: 11-methyl-3-hydroxy-dodecanoyl-ACP hydro-lyase | 11-methyl-3-hydroxy-dodecanoyl-ACP → 11-methyl-trans-dodec-2-enoyl-ACP + H2O | cytosol | 4.2.1.59 | - | -
EAR11M12x: 11-methyl-trans-dodec-2-enoyl-ACPNAD+ oxidoreductase (A-specific) | 11-methyl-trans-dodec-2-enoyl-ACP + H+ + NADH → 11-methyl-dodecanoyl-ACP + NAD+ | cytosol | 1.3.1.9 | CGSSA00_RS24790 | -
3OAS11M12: 11-methyl-dodecanoyl-ACPmalonyl-[acyl-carrier-protein] C-acyltransferase (decarboxylating) | 11-methyl-dodecanoyl-ACP + H+ + Malonyl-[acyl-carrier protein] → 13-methyl-3-oxo-tetra-decanoyl-ACP + acyl carrier protein + CO2 | cytosol | 2.3.1.41 | CGSSA00_RS22455 and CGSSA00_RS22460 | -
3OAR13M14: 13-methyl-3-oxo-tetra-decanoyl-ACPNADP+ oxidoreductase | 13-methyl-3-oxo-tetra-decanoyl-ACP + H+ + NADPH ⇌ 13-methyl-3-hydroxy-tetra-decanoyl-ACP + NADP+ | cytosol | 1.1.1.100 | CGSSA00_RS22870 | -
3HAD13M14: 13-methyl-3-hydroxy-tetra-decanoyl-ACP hydro-lyase | 13-methyl-3-hydroxy-tetra-decanoyl-ACP → 13-methyl-trans-tetra-dec-2-enoyl-ACP + H2O | cytosol | 4.2.1.59 | - | -
EAR13M14x: 13-methyl-trans-tetra-dec-2-enoyl-ACPNAD+ oxidoreductase (A-specific) | 13-methyl-trans-tetra-dec-2-enoyl-ACP + H+ + NADH → 13-methyl-tetra-decanoyl-ACP + NAD+ | cytosol | 1.3.1.9 | CGSSA00_RS24790 | -
3OAS13M14: 13-methyl-tetra-decanoyl-ACPmalonyl-[acyl-carrier-protein] C-acyltransferase (decarboxylating) | 13-methyl-tetra-decanoyl-ACP + H+ + Malonyl-[acyl-carrier protein] → 15-methyl-3-oxo-hexa-decanoyl-ACP + acyl carrier protein + CO2 | cytosol | 2.3.1.41 | CGSSA00_RS22460 and CGSSA00_RS22455 | -
3OAR15M16: 15-methyl-3-oxo-hexa-decanoyl-ACPNADP+ oxidoreductase | 15-methyl-3-oxo-hexa-decanoyl-ACP + H+ + NADPH ⇌ 15-methyl-3-hydroxy-hexa-decanoyl-ACP + NADP+ | cytosol | 1.1.1.100 | CGSSA00_RS22870 | -
3HAD15M16: 15-methyl-3-hydroxy-hexa-decanoyl-ACP hydro-lyase | 15-methyl-3-hydroxy-hexa-decanoyl-ACP → 15-methyl-trans-hexa-dec-2-enoyl-ACP + H2O | cytosol | 4.2.1.59 | - | -
EAR15M16x: 15-methyl-trans-hexa-dec-2-enoyl-ACPNAD+ oxidoreductase (A-specific) | 15-methyl-trans-hexa-dec-2-enoyl-ACP + H+ + NADH → 15-methyl-hexa-decanoyl-ACP + NAD+ | cytosol | 1.3.1.9 | CGSSA00_RS24790 | -
3OAS4M3O6: 4-methyl-3-oxo-hexanoyl-ACPmalonyl-[acyl-carrier-protein] C-acyltransferase (decarboxylating) | 2-methylbutanoyl-ACP,2-methylbutyryl-ACP + H+ + Malonyl-[acyl-carrier protein] → 4-methyl-3-oxo-hexanoyl-ACP + acyl carrier protein + CO2 | cytosol | 2.3.1.41 | CGSSA00_RS22460 and CGSSA00_RS22455 | -
3OAR4M6: 4-methyl-3-oxo-hexanoyl-ACPNADP+ oxidoreductase | 4-methyl-3-oxo-hexanoyl-ACP + H+ + NADPH ⇌ 4-methyl-3-hydroxy-hexanoyl-ACP + NADP+ | cytosol | 1.1.1.100 | CGSSA00_RS22870 | -
3HAD4M6: 4-methyl-3-hydroxy-hexanoyl-ACP hydro-lyase | 4-methyl-3-hydroxy-hexanoyl-ACP → 4-methyl-trans-hex-2-enoyl-ACP + H2O | cytosol | 4.2.1.59 | - | -
EAR4M6x: 4-methyl-trans-hex-2-enoyl-ACPNAD+ oxidoreductase (A-specific) | 4-methyl-trans-hex-2-enoyl-ACP + H+ + NADH → 4-methyl-hexanoyl-ACP + NAD+ | cytosol | 1.3.1.9 | CGSSA00_RS24790 | -
3OAS4M6: 4-methyl-hexanoyl-ACPmalonyl-[acyl-carrier-protein] C-acyltransferase (decarboxylating) | 4-methyl-hexanoyl-ACP + H+ + Malonyl-[acyl-carrier protein] → 6-methyl-3-oxo-octanoyl-ACP + acyl carrier protein + CO2 | cytosol | 2.3.1.41 | CGSSA00_RS22460 and CGSSA00_RS22455 | -
3OAR6M8: 6-methyl-3-oxo-octanoyl-ACPNADP+ oxidoreductase | 6-methyl-3-oxo-octanoyl-ACP + H+ + NADPH ⇌ 6-methyl-3-hydroxy-octanoyl-ACP + NADP+ | cytosol | 1.1.1.100 | CGSSA00_RS22870 | -
3HAD6M8: 6-methyl-3-hydroxy-octanoyl-ACP hydro-lyase | 6-methyl-3-hydroxy-octanoyl-ACP → 6-methyl-trans-oct-2-enoyl-ACP + H2O | cytosol | 4.2.1.59 | - | -
EAR6M8x: 6-methyl-trans-oct-2-enoyl-ACPNAD+ oxidoreductase (A-specific) | 6-methyl-trans-oct-2-enoyl-ACP + H+ + NADH → 6-methyl-octanoyl-ACP + NAD+ | cytosol | 1.3.1.9 | CGSSA00_RS24790 | -
3OAS6M8: 6-methyl-octanoyl-ACPmalonyl-[acyl-carrier-protein] C-acyltransferase (decarboxylating) | 6-methyl-octanoyl-ACP + H+ + Malonyl-[acyl-carrier protein] → 8-methyl-3-oxo-decanoyl-ACP + acyl carrier protein + CO2 | cytosol | 2.3.1.41 | CGSSA00_RS22455 and CGSSA00_RS22460 | -
3OAR8M10: 8-methyl-3-oxo-decanoyl-ACPNADP+ oxidoreductase | 8-methyl-3-oxo-decanoyl-ACP + H+ + NADPH ⇌ 8-methyl-3-hydroxy-decanoyl-ACP + NADP+ | cytosol | 1.1.1.100 | CGSSA00_RS22870 | -
3HAD8M10: 8-methyl-3-hydroxy-decanoyl-ACP hydro-lyase | 8-methyl-3-hydroxy-decanoyl-ACP → 8-methyl-trans-dec-2-enoyl-ACP + H2O | cytosol | 4.2.1.59 | - | -
EAR8M10x: 8-methyl-trans-dec-2-enoyl-ACPNAD+ oxidoreductase (A-specific) | 8-methyl-trans-dec-2-enoyl-ACP + H+ + NADH → 8-methyl-decanoyl-ACP + NAD+ | cytosol | 1.3.1.9 | CGSSA00_RS24790 | -
3OAS8M10: 8-methyl-decanoyl-ACPmalonyl-[acyl-carrier-protein] C-acyltransferase (decarboxylating) | 8-methyl-decanoyl-ACP + H+ + Malonyl-[acyl-carrier protein] → 10-methyl-3-oxo-dodecanoyl-ACP + acyl carrier protein + CO2 | cytosol | 2.3.1.41 | CGSSA00_RS22460 and CGSSA00_RS22455 | -
3OAR10M12: 10-methyl-3-oxo-dodecanoyl-ACPNADP+ oxidoreductase | 10-methyl-3-oxo-dodecanoyl-ACP + H+ + NADPH ⇌ 10-methyl-3-hydroxy-dodecanoyl-ACP + NADP+ | cytosol | 1.1.1.100 | CGSSA00_RS22870 | -
3HAD10M12: 10-methyl-3-hydroxy-dodecanoyl-ACP hydro-lyase | 10-methyl-3-hydroxy-dodecanoyl-ACP → 10-methyl-trans-dodec-2-enoyl-ACP + H2O | cytosol | 4.2.1.59 | - | -
EAR10M12x: 10-methyl-trans-dodec-2-enoyl-ACPNAD+ oxidoreductase (A-specific) | 10-methyl-trans-dodec-2-enoyl-ACP + H+ + NADH → 10-methyl-dodecanoyl-ACP + NAD+ | cytosol | 1.3.1.9 | CGSSA00_RS24790 | -
3OAS10M12: 10-methyl-dodecanoyl-ACPmalonyl-[acyl-carrier-protein] C-acyltransferase (decarboxylating) | 10-methyl-dodecanoyl-ACP + H+ + Malonyl-[acyl-carrier protein] → 12-methyl-3-oxo-tetra-decanoyl-ACP + acyl carrier protein + CO2 | cytosol | 2.3.1.41 | CGSSA00_RS22455 and CGSSA00_RS22460 | -
3OAR12M14: 12-methyl-3-oxo-tetra-decanoyl-ACPNADP+ oxidoreductase | 12-methyl-3-oxo-tetra-decanoyl-ACP + H+ + NADPH ⇌ 12-methyl-3-hydroxy-tetra-decanoyl-ACP + NADP+ | cytosol | 1.1.1.100 | CGSSA00_RS22870 | -
3HAD12M14: 12-methyl-3-hydroxy-tetra-decanoyl-ACP hydro-lyase | 12-methyl-3-hydroxy-tetra-decanoyl-ACP → 12-methyl-trans-tetra-dec-2-enoyl-ACP + H2O | cytosol | 4.2.1.59 | - | -
EAR12M14x: 12-methyl-trans-tetra-dec-2-enoyl-ACPNAD+ oxidoreductase (A-specific) | 12-methyl-trans-tetra-dec-2-enoyl-ACP + H+ + NADH → 12-methyl-tetra-decanoyl-ACP + NAD+ | cytosol | 1.3.1.9 | CGSSA00_RS24790 | -
3OAS12M14: 12-methyl-tetra-decanoyl-ACPmalonyl-[acyl-carrier-protein] C-acyltransferase (decarboxylating) | 12-methyl-tetra-decanoyl-ACP + H+ + Malonyl-[acyl-carrier protein] → 14-methyl-3-oxo-hexa-decanoyl-ACP + acyl carrier protein + CO2 | cytosol | 2.3.1.41 | CGSSA00_RS22455 and CGSSA00_RS22460 | -
3OAR14M16: 14-methyl-3-oxo-hexa-decanoyl-ACPNADP+ oxidoreductase | 14-methyl-3-oxo-hexa-decanoyl-ACP + H+ + NADPH ⇌ 14-methyl-3-hydroxy-hexa-decanoyl-ACP + NADP+ | cytosol | 1.1.1.100 | CGSSA00_RS22870 | -
3HAD14M16: 14-methyl-3-hydroxy-hexa-decanoyl-ACP hydro-lyase | 14-methyl-3-hydroxy-hexa-decanoyl-ACP → 14-methyl-trans-hexa-dec-2-enoyl-ACP + H2O | cytosol | 4.2.1.59 | - | -
EAR14M16x: 14-methyl-trans-hexa-dec-2-enoyl-ACPNAD+ oxidoreductase (A-specific) | 14-methyl-trans-hexa-dec-2-enoyl-ACP + H+ + NADH → 14-methyl-hexa-decanoyl-ACP + NAD+ | cytosol | 1.3.1.9 | CGSSA00_RS24790 | -
EAR10M11x: 10-methyl-trans-undec-2-enoyl-ACPNAD+ oxidoreductase (A-specific) | 10-methyl-trans-undec-2-enoyl-ACP + H+ + NADH → 10-methyl-undecanoyl-ACP + NAD+ | cytosol | 1.3.1.9 | CGSSA00_RS24790 | -
3OAS10M11: 10-methyl-undecanoyl-ACPmalonyl-[acyl-carrier-protein] C-acyltransferase (decarboxylating) | 10-methyl-undecanoyl-ACP + H+ + Malonyl-[acyl-carrier protein] → 12-methyl-3-oxo-tridecanoyl-ACP + acyl carrier protein + CO2 | cytosol | 2.3.1.41 | CGSSA00_RS22460 and CGSSA00_RS22455 | -
3OAR12M13: 12-methyl-3-oxo-tridecanoyl-ACPNADP+ oxidoreductase | 12-methyl-3-oxo-tridecanoyl-ACP + H+ + NADPH ⇌ 12-methyl-3-hydroxy-tridecanoyl-ACP + NADP+ | cytosol | 1.1.1.100 | CGSSA00_RS22870 | -
EAR12M13x: 12-methyl-trans-tridec-2-enoyl-ACPNAD+ oxidoreductase (A-specific) | 12-methyl-trans-tridec-2-enoyl-ACP + H+ + NADH → 12-methyl-tridecanoyl-ACP + NAD+ | cytosol | 1.3.1.9 | CGSSA00_RS24790 | -
3OAS12M13: 12-methyl-tridecanoyl-ACPmalonyl-[acyl-carrier-protein] C-acyltransferase (decarboxylating) | 12-methyl-tridecanoyl-ACP + H+ + Malonyl-[acyl-carrier protein] → 14-methyl-3-oxo-pentadecanoyl-ACP + acyl carrier protein + CO2 | cytosol | 2.3.1.41 | CGSSA00_RS22460 and CGSSA00_RS22455 | -
3OAR14M15: 14-methyl-3-oxo-pentadecanoyl-ACPNADP+ oxidoreductase | 14-methyl-3-oxo-pentadecanoyl-ACP + H+ + NADPH ⇌ 14-methyl-3-hydroxy-pentadecanoyl-ACP + NADP+ | cytosol | 1.1.1.100 | CGSSA00_RS22870 | -
EAR14M15x: 14-methyl-trans-pentadec-2-enoyl-ACPNAD+ oxidoreductase (A-specific) | 14-methyl-trans-pentadec-2-enoyl-ACP + H+ + NADH → 14-methyl-pentadecanoyl-ACP + NAD+ | cytosol | 1.3.1.9 | CGSSA00_RS24790 | -
EAR4M5x: 4-methyl-trans-pent-2-enoyl-ACPNAD+ oxidoreductase (A-specific) | 4-methyl-trans-pent-2-enoyl-ACP + H+ + NADH → 4-methyl-pentanoyl-ACP + NAD+ | cytosol | 1.3.1.9 | CGSSA00_RS24790 | -
3OAS4M5: 4-methyl-pentanoyl-ACPmalonyl-[acyl-carrier-protein] C-acyltransferase (decarboxylating) | 4-methyl-pentanoyl-ACP + H+ + Malonyl-[acyl-carrier protein] → 6-methyl-3-oxo-heptanoyl-ACP + acyl carrier protein + CO2 | cytosol | 2.3.1.41 | CGSSA00_RS22455 and CGSSA00_RS22460 | -
3OAR6M7: 6-methyl-3-oxo-heptanoyl-ACPNADP+ oxidoreductase | 6-methyl-3-oxo-heptanoyl-ACP + H+ + NADPH ⇌ 6-methyl-3-hydroxy-heptanoyl-ACP + NADP+ | cytosol | 1.1.1.100 | CGSSA00_RS22870 | -
EAR6M7x: 6-methyl-trans-hept-2-enoyl-ACPNAD+ oxidoreductase (A-specific) | 6-methyl-trans-hept-2-enoyl-ACP + H+ + NADH → 6-methyl-heptanoyl-ACP + NAD+ | cytosol | 1.3.1.9 | CGSSA00_RS24790 | -
3OAS6M7: 6-methyl-heptanoyl-ACPmalonyl-[acyl-carrier-protein] C-acyltransferase (decarboxylating) | 6-methyl-heptanoyl-ACP + H+ + Malonyl-[acyl-carrier protein] → 8-methyl-3-oxo-nonanoyl-ACP + acyl carrier protein + CO2 | cytosol | 2.3.1.41 | CGSSA00_RS22460 and CGSSA00_RS22455 | -
3OAR8M9: 8-methyl-3-oxo-nonanoyl-ACPNADP+ oxidoreductase | 8-methyl-3-oxo-nonanoyl-ACP + H+ + NADPH ⇌ 8-methyl-3-hydroxy-nonanoyl-ACP + NADP+ | cytosol | 1.1.1.100 | CGSSA00_RS22870 | -
EAR8M9x: 8-methyl-trans-non-2-enoyl-ACPNAD+ oxidoreductase (A-specific) | 8-methyl-trans-non-2-enoyl-ACP + H+ + NADH → 8-methyl-nonanoyl-ACP + NAD+ | cytosol | 1.3.1.9 | CGSSA00_RS24790 | -
3OAS8M9: 8-methyl-nonanoyl-ACPmalonyl-[acyl-carrier-protein] C-acyltransferase (decarboxylating) | 8-methyl-nonanoyl-ACP + H+ + Malonyl-[acyl-carrier protein] → 10-methyl-3-oxo-undecanoyl-ACP + acyl carrier protein + CO2 | cytosol | 2.3.1.41 | CGSSA00_RS22455 and CGSSA00_RS22460 | -
3OAR10M11: 10-methyl-3-oxo-undecanoyl-ACPNADP+ oxidoreductase | 10-methyl-3-oxo-undecanoyl-ACP + H+ + NADPH ⇌ 10-methyl-3-hydroxy-undecanoyl-ACP + NADP+ | cytosol | 1.1.1.100 | CGSSA00_RS22870 | -
ECOAH9: 2-Methylprop-2-enoyl-CoA (2-Methylbut-2-enoyl-CoA) | 2-methylcrotonoyl-CoA(4-) + H2O ⇌ (2S,3S)-3-hydroxy-2-methylbutanoyl-CoA(4-) | cytosol | 4.2.1.17 | CGSSA00_RS20385 | -
HACD9: 3-hydroxyacyl-CoA dehydrogenase (2-Methylacetoacetyl-CoA) | (2S,3S)-3-hydroxy-2-methylbutanoyl-CoA(4-) + NAD+ ⇌ 2-methylacetoacetyl-CoA(4-) + H+ + NADH | cytosol | 1.1.1.35 | CGSSA00_RS20385 and (CGSSA00_RS26275 or CGSSA00_RS20385) | -
FACOAL140i: Fatty-Acid- Coenzyme A Ligase (Tetradecanoate) | ATP + CoA + tetradecanoate (n-C14:0) → AMP + Diphosphate + Tetradecanoyl-CoA (n-C14:0CoA) | cytosol | 6.2.1.3 | CGSSA00_RS20395 or CGSSA00_RS20155 or CGSSA00_RS24190 | -
FACOAL160i: C160 Fatty Acid Activation | ATP + CoA + Hexadecanoate (n-C16:0) → AMP + Palmitoyl-CoA (n-C16:0CoA) + Diphosphate | cytosol | 6.2.1.3 | CGSSA00_RS20155 or CGSSA00_RS20395 or CGSSA00_RS24190 | -
FACOAL161: Fatty-Acid- Coenzyme A Ligase (Hexadecenoate) | ATP + CoA + Hexadecenoate (n-C16:1) ⇌ AMP + Hexadecenoyl-CoA (n-C16:1CoA) + Diphosphate | cytosol | - | CGSSA00_RS20395 or CGSSA00_RS20155 or CGSSA00_RS24190 | -
FACOAL180i: C180 Fatty Acid Activation | ATP + CoA + octadecanoate (n-C18:0) → AMP + Diphosphate + Stearoyl-CoA (n-C18:0CoA) | cytosol | 6.2.1.3 | CGSSA00_RS24190 or CGSSA00_RS20155 or CGSSA00_RS20395 | -
FACOAL181i: C181 Fatty Acid Activation | ATP + CoA + octadecenoate (n-C18:1) → AMP + Octadecenoyl-CoA (n-C18:1CoA) + Diphosphate | cytosol | 6.2.1.3 | CGSSA00_RS20155 or CGSSA00_RS20395 or CGSSA00_RS24190 | -
FACOALAI15: fatty-acid--CoA ligase (ANTEISO15) | ATP + CoA + Fatty acid (Anteiso-C15:0) ⇌ fa4coa,Anteiso-C15:0 CoA Anteisopentadecanoyl-CoA + AMP + Diphosphate | cytosol | 6.2.1.3 | CGSSA00_RS20395 or CGSSA00_RS20155 or CGSSA00_RS24190 | -
FACOALAI17: fatty-acid--CoA ligase (ANTEISO17) | ATP + CoA + Fatty acid (Anteiso-C17:0) ⇌ fa12coa,Anteiso-C17:0 CoA Anteisoheptadecanoyl-CoA + AMP + Diphosphate | cytosol | 6.2.1.3 | CGSSA00_RS24190 or CGSSA00_RS20395 or CGSSA00_RS20155 | -
FACOALI14: fatty-acid--CoA ligase (ISO14) | ATP + CoA + Fatty acid (Iso-C14:0) ⇌ AMP + fa1coa,Iso-C14:0 CoA Isotetradecanoyl-CoA + Diphosphate | cytosol | 6.2.1.3 | CGSSA00_RS24190 or CGSSA00_RS20155 or CGSSA00_RS20395 | -
FACOALI15: fatty-acid--CoA ligase (ISO15) | ATP + CoA + Fatty acid (Iso-C15:0) ⇌ AMP + fa3coa,Iso-C15:0 CoA Isopentadecanoyl-CoA + Diphosphate | cytosol | 6.2.1.3 | CGSSA00_RS24190 or CGSSA00_RS20155 or CGSSA00_RS20395 | -
FACOALI16: fatty-acid--CoA ligase (ISO16) | ATP + CoA + Fatty acid (iso-C16:0) ⇌ AMP + fa6coa,Iso-C16:0 CoA Isohexadecanoyl-CoA + Diphosphate | cytosol | 6.2.1.3 | CGSSA00_RS24190 or CGSSA00_RS20155 or CGSSA00_RS20395 | -
FACOALI17: fatty-acid--CoA ligase (ISO17) | ATP + CoA + Fatty acid (Iso-C17:0) ⇌ AMP + fa11coa, Iso-C17:0 CoA Isoheptadecanoyl-CoA + Diphosphate | cytosol | 6.2.1.3 | CGSSA00_RS24190 or CGSSA00_RS20155 or CGSSA00_RS20395 | -
HACD1: 3-hydroxyacyl-CoA dehydrogenase (acetoacetyl-CoA) | Acetoacetyl-CoA + H+ + NADH ⇌ (S)-3-hydroxybutanoyl-CoA(4-) + NAD+ | cytosol | 1.1.1.35 | (CGSSA00_RS20385 or CGSSA00_RS26275) and CGSSA00_RS20385 | -
HACD2: 3-hydroxyacyl-CoA dehydrogenase (3-oxohexanoyl-CoA) | 3-Oxohexanoyl-CoA + H+ + NADH ⇌ (S)-3-Hydroxyhexanoyl-CoA + NAD+ | cytosol | 1.1.1.35 | (CGSSA00_RS26275 or CGSSA00_RS20385) and CGSSA00_RS20385 | -
HACD3: 3-hydroxyacyl-CoA dehydrogenase (3-oxooctanoyl-CoA) | 3-Oxooctanoyl-CoA + H+ + NADH ⇌ (S)-3-Hydroxyoctanoyl-CoA + NAD+ | cytosol | 1.1.1.35 | CGSSA00_RS20385 and (CGSSA00_RS26275 or CGSSA00_RS20385) | -
HACD4: 3-hydroxyacyl-CoA dehydrogenase (3-oxodecanoyl-CoA) | 3-Oxodecanoyl-CoA + H+ + NADH ⇌ (S)-3-Hydroxydecanoyl-CoA + NAD+ | cytosol | 1.1.1.35 | CGSSA00_RS20385 and (CGSSA00_RS26275 or CGSSA00_RS20385) | -
HACD5: 3-hydroxyacyl-CoA dehydrogenase (3-oxododecanoyl-CoA) | 3-Oxododecanoyl-CoA + H+ + NADH ⇌ (S)-3-Hydroxydodecanoyl-CoA + NAD+ | cytosol | 1.1.1.35 | (CGSSA00_RS20385 or CGSSA00_RS26275) and CGSSA00_RS20385 | -
HACD6: 3-hydroxyacyl-CoA dehydrogenase (3-oxotetradecanoyl-CoA) | 3-Oxotetradecanoyl-CoA + H+ + NADH ⇌ (S)-3-Hydroxytetradecanoyl-CoA + NAD+ | cytosol | 1.1.1.35 | CGSSA00_RS20385 and (CGSSA00_RS26275 or CGSSA00_RS20385) | -
HACD7: 3-hydroxyacyl-CoA dehydrogenase (3-oxohexadecanoyl-CoA) | 3-oxopalmitoyl-CoA(4-) + H+ + NADH ⇌ (S)-3-Hydroxyhexadecanoyl-CoA + NAD+ | cytosol | 1.1.1.35 | (CGSSA00_RS26275 or CGSSA00_RS20385) and CGSSA00_RS20385 | -
HADPCOADH3: 3-hydroxyadipyl-CoA dehydrogenase (NADH) | (3S)-3-Hydroxyadipyl-CoA + NAD+ → H+ + NADH + 3-Oxoadipyl-CoA | cytosol | 1.1.1.35 | (CGSSA00_RS26275 or CGSSA00_RS20385) and CGSSA00_RS20385 | -
KAS14: beta-ketoacyl-ACP synthase | Acetyl-ACP + H+ + Malonyl-[acyl-carrier protein] → acyl carrier protein + Acetoacetyl-ACP + CO2 | cytosol | 2.3.1.41 | CGSSA00_RS22455 and CGSSA00_RS22460 | -
3OAR40: 3-oxoacyl-[acyl-carrier-protein] reductase (n-C4:0) | Acetoacetyl-ACP + H+ + NADPH ⇌ (3R)-3-Hydroxyacyl-[acyl-carrier protein] + NADP+ | cytosol | 1.1.1.100 | CGSSA00_RS22870 | -
3HAD40: 3-hydroxyacyl-[acyl-carrier-protein] dehydratase (n-C4:0) | (3R)-3-Hydroxyacyl-[acyl-carrier protein] → But-2-enoyl-[acyl-carrier protein] + H2O | cytosol | 4.2.1.59 | - | -
EAR40x: enoyl-[acyl-carrier-protein] reductase (NADH) (n-C4:0) | But-2-enoyl-[acyl-carrier protein] + H+ + NADH → Butyryl-ACP (n-C4:0ACP) + NAD+ | cytosol | 1.3.1.9 | CGSSA00_RS24790 | -
3OAS60: 3-oxoacyl-[acyl-carrier-protein] synthase (n-C6:0) | Butyryl-ACP (n-C4:0ACP) + H+ + Malonyl-[acyl-carrier protein] → 3-Oxohexanoyl-[acyl-carrier protein] + acyl carrier protein + CO2 | cytosol | 2.3.1.41 | CGSSA00_RS22460 and CGSSA00_RS22455 | -
3OAR60: 3-oxoacyl-[acyl-carrier-protein] reductase (n-C6:0) | 3-Oxohexanoyl-[acyl-carrier protein] + H+ + NADPH ⇌ (R)-3-Hydroxyhexanoyl-[acyl-carrier protein] + NADP+ | cytosol | 1.1.1.100 | CGSSA00_RS22870 | -
3HAD60: 3-hydroxyacyl-[acyl-carrier-protein] dehydratase (n-C6:0) | (R)-3-Hydroxyhexanoyl-[acyl-carrier protein] → H2O + trans-Hex-2-enoyl-[acyl-carrier protein] | cytosol | 4.2.1.59 | - | -
EAR60x: enoyl-[acyl-carrier-protein] reductase (NADH) (n-C6:0) | H+ + NADH + trans-Hex-2-enoyl-[acyl-carrier protein] → Hexanoyl-ACP (n-C6:0ACP) + NAD+ | cytosol | 1.3.1.9 | CGSSA00_RS24790 | -
3OAS80: 3-oxoacyl-[acyl-carrier-protein] synthase (n-C8:0) | H+ + Hexanoyl-ACP (n-C6:0ACP) + Malonyl-[acyl-carrier protein] → 3-Oxooctanoyl-[acyl-carrier protein] + acyl carrier protein + CO2 | cytosol | 2.3.1.41 | CGSSA00_RS22455 and CGSSA00_RS22460 | -
3OAR80: 3-oxoacyl-[acyl-carrier-protein] reductase (n-C8:0) | 3-Oxooctanoyl-[acyl-carrier protein] + H+ + NADPH ⇌ (R)-3-Hydroxyoctanoyl-[acyl-carrier protein] + NADP+ | cytosol | 1.1.1.100 | CGSSA00_RS22870 | -
3HAD80: 3-hydroxyacyl-[acyl-carrier-protein] dehydratase (n-C8:0) | (R)-3-Hydroxyoctanoyl-[acyl-carrier protein] → H2O + trans-Oct-2-enoyl-[acyl-carrier protein] | cytosol | 4.2.1.59 | - | -
EAR80x: enoyl-[acyl-carrier-protein] reductase (NADH) (n-C8:0) | H+ + NADH + trans-Oct-2-enoyl-[acyl-carrier protein] → NAD+ + Octanoyl-ACP (n-C8:0ACP) | cytosol | 1.3.1.9 | CGSSA00_RS24790 | -
3OAS100: 3-oxoacyl-[acyl-carrier-protein] synthase (n-C10:0) | H+ + Malonyl-[acyl-carrier protein] + Octanoyl-ACP (n-C8:0ACP) → 3-Oxodecanoyl-[acyl-carrier protein] + acyl carrier protein + CO2 | cytosol | 2.3.1.41 | CGSSA00_RS22460 and CGSSA00_RS22455 | -
3OAR100: 3-oxoacyl-[acyl-carrier-protein] reductase (n-C10:0) | 3-Oxodecanoyl-[acyl-carrier protein] + H+ + NADPH ⇌ (R)-3-Hydroxydecanoyl-[acyl-carrier protein] + NADP+ | cytosol | 1.1.1.100 | CGSSA00_RS22870 | -
3HAD100: 3-hydroxyacyl-[acyl-carrier-protein] dehydratase (n-C10:0) | (R)-3-Hydroxydecanoyl-[acyl-carrier protein] → H2O + trans-Dec-2-enoyl-[acyl-carrier protein] | cytosol | 4.2.1.59 | - | -
EAR100x: enoyl-[acyl-carrier-protein] reductase (NADH) (n-C10:0) | H+ + NADH + trans-Dec-2-enoyl-[acyl-carrier protein] → Decanoyl-ACP (n-C10:0ACP) + NAD+ | cytosol | 1.3.1.9 | CGSSA00_RS24790 | -
3OAS120: 3-oxoacyl-[acyl-carrier-protein] synthase (n-C12:0) | Decanoyl-ACP (n-C10:0ACP) + H+ + Malonyl-[acyl-carrier protein] → 3-Oxododecanoyl-[acyl-carrier protein] + acyl carrier protein + CO2 | cytosol | 2.3.1.41 | CGSSA00_RS22460 and CGSSA00_RS22455 | -
3OAR120: 3-oxoacyl-[acyl-carrier-protein] reductase (n-C12:0) | 3-Oxododecanoyl-[acyl-carrier protein] + H+ + NADPH ⇌ (R)-3-Hydroxydodecanoyl-[acyl-carrier protein] + NADP+ | cytosol | 1.1.1.100 | CGSSA00_RS22870 | -
3HAD120: 3-hydroxyacyl-[acyl-carrier-protein] dehydratase (n-C12:0) | (R)-3-Hydroxydodecanoyl-[acyl-carrier protein] → H2O + trans-Dodec-2-enoyl-[acyl-carrier protein] | cytosol | 4.2.1.59 | - | -
EAR120x: enoyl-[acyl-carrier-protein] reductase (NADH) (n-C12:0) | H+ + NADH + trans-Dodec-2-enoyl-[acyl-carrier protein] → Dodecanoyl-ACP (n-C12:0ACP) + NAD+ | cytosol | 1.3.1.9 | CGSSA00_RS24790 | -
3OAS140: 3-oxoacyl-[acyl-carrier-protein] synthase (n-C14:0) | Dodecanoyl-ACP (n-C12:0ACP) + H+ + Malonyl-[acyl-carrier protein] → 3-Oxotetradecanoyl-[acyl-carrier protein] + acyl carrier protein + CO2 | cytosol | 2.3.1.41 | CGSSA00_RS22460 and CGSSA00_RS22455 | -
3OAR140: 3-oxoacyl-[acyl-carrier-protein] reductase (n-C14:0) | 3-Oxotetradecanoyl-[acyl-carrier protein] + H+ + NADPH ⇌ (R)-3-Hydroxytetradecanoyl-[acyl-carrier protein] + NADP+ | cytosol | 1.1.1.100 | CGSSA00_RS22870 | -
3HAD140: 3-hydroxyacyl-[acyl-carrier-protein] dehydratase (n-C14:0) | (R)-3-Hydroxytetradecanoyl-[acyl-carrier protein] → H2O + trans-Tetradec-2-enoyl-[acyl-carrier protein] | cytosol | 4.2.1.59 | - | -
EAR140x: enoyl-[acyl-carrier-protein] reductase (NADH) (n-C14:0) | H+ + NADH + trans-Tetradec-2-enoyl-[acyl-carrier protein] → Myristoyl-ACP (n-C14:0ACP) + NAD+ | cytosol | 1.3.1.9 | CGSSA00_RS24790 | -
3OAS160: 3-oxoacyl-[acyl-carrier-protein] synthase (n-C16:0) | H+ + Malonyl-[acyl-carrier protein] + Myristoyl-ACP (n-C14:0ACP) → 3-Oxohexadecanoyl-[acyl-carrier protein] + acyl carrier protein + CO2 | cytosol | 2.3.1.41 | CGSSA00_RS22455 and CGSSA00_RS22460 | -
3OAR160: 3-oxoacyl-[acyl-carrier-protein] reductase (n-C16:0) | 3-Oxohexadecanoyl-[acyl-carrier protein] + H+ + NADPH ⇌ R-3-hydroxypalmitoyl-[acyl-carrier protein] + NADP+ | cytosol | 1.1.1.100 | CGSSA00_RS22870 | -
3HAD160: 3-hydroxyacyl-[acyl-carrier-protein] dehydratase (n-C16:0) | R-3-hydroxypalmitoyl-[acyl-carrier protein] → H2O + trans-Hexadec-2-enoyl-[acyl-carrier protein] | cytosol | 4.2.1.59 | - | -
EAR160x: enoyl-[acyl-carrier-protein] reductase (NADH) (n-C16:0) | H+ + NADH + trans-Hexadec-2-enoyl-[acyl-carrier protein] → NAD+ + Palmitoyl-ACP (n-C16:0ACP) | cytosol | 1.3.1.9 | CGSSA00_RS24790 | -
3OAS180: 3-oxoacyl-[acyl-carrier-protein] synthase (n-C18:0) | H+ + Malonyl-[acyl-carrier protein] + Palmitoyl-ACP (n-C16:0ACP) → 3-Oxooctadecanoyl-[acyl-carrier protein] + acyl carrier protein + CO2 | cytosol | 2.3.1.41 | CGSSA00_RS22455 and CGSSA00_RS22460 | -
3OAR180: 3-oxoacyl-[acyl-carrier-protein] reductase (n-C18:0) | 3-Oxooctadecanoyl-[acyl-carrier protein] + H+ + NADPH ⇌ (R)-3-Hydroxyoctadecanoyl-[acyl-carrier protein] + NADP+ | cytosol | 1.1.1.100 | CGSSA00_RS22870 | -
3HAD180: 3-hydroxyacyl-[acyl-carrier-protein] dehydratase (n-C18:0) | (R)-3-Hydroxyoctadecanoyl-[acyl-carrier protein] → H2O + trans-octadec-2-enoyl-[acyl-carrier protein] | cytosol | 4.2.1.59 | - | -
EAR180x: enoyl-[acyl-carrier-protein] reductase (NADH) (n-C18:0) | H+ + NADH + trans-octadec-2-enoyl-[acyl-carrier protein] → NAD+ + Octadecanoyl-ACP (n-C18:0ACP) | cytosol | 1.3.1.9 | CGSSA00_RS24790 | -

Genes: CGSSA00_RS22870, CGSSA00_RS22460, CGSSA00_RS22455, CGSSA00_RS24790, CGSSA00_RS20385, CGSSA00_RS20395, CGSSA00_RS20155, CGSSA00_RS24190, CGSSA00_RS26275